One subsystem of SRR22360822_bin.19 (ParkinsonLab/Chicken_microbiome), a genome-scale metabolic model of an organism or community that the file does not name: 12 reactions and 3 genes.

1. thymidine:phosphate deoxy-alpha-D-ribosyltransferase, EC 2.4.2.2, 2.4.2.4
   Phosphate + Thymidine <=> Thymine + deoxyribose-1-phosphate  (cytosol)
   Genes: k141_100596_7450_6254

2. Deoxyguanosine:orthophosphate ribosyltransferase, EC 2.4.2.2, 2.4.2.4
   Phosphate + Deoxyguanosine <=> Guanine + deoxyribose-1-phosphate  (cytosol)
   Genes: k141_100596_7450_6254 or k141_25446_895_1692 or k141_50495_625_5

3. deoxyuridine:orthophosphate 2-deoxy-D-ribosyltransferase, EC 2.4.2.2, 2.4.2.4
   Phosphate + Deoxyuridine <=> deoxyribose-1-phosphate + Uracil  (cytosol)
   Genes: k141_100596_7450_6254 or k141_25446_895_1692 or k141_50495_625_5

4. Uridine:phosphate alpha-D-ribosyltransferase, EC 2.4.2.2, 2.4.2.3
   Phosphate + Uridine <=> Ribose 1-phosphate + Uracil  (cytosol)
   Genes: k141_100596_7450_6254

5. Cytidine:orthophosphate alpha-D-ribosyltransferase, EC 2.4.2.3, 2.4.2.2
   Phosphate + Cytidine <=> Ribose 1-phosphate + Cytosine  (cytosol)
   Genes: k141_100596_7450_6254

6. Deoxyinosine:orthophosphate ribosyltransferase, EC 2.4.2.2, 2.4.2.4
   Phosphate + Deoxyinosine <=> HYXN + deoxyribose-1-phosphate  (cytosol)
   Genes: k141_100596_7450_6254 or k141_25446_895_1692 or k141_50495_625_5

7. 5-fluorodeoxyuridine:phosphate deoxy-alpha-D-ribosyltransferase, EC 2.4.2.2, 2.4.2.4
   deoxyribose-1-phosphate + 5-FU <=> Phosphate + Floxuridine  (cytosol)
   Genes: k141_100596_7450_6254

8. Cytidine aminohydrolase, EC 3.5.4.5, 3.5.4.14
   H2O + H+ + Cytidine => NH3 + Uridine  (cytosol)

9. Pyrimidine-nucleoside:orthophosphate alpha-D-ribosyltransferase, EC 2.4.2.3, 2.4.2.2
   Phosphate + N-D-Ribosylpyrimidine => H+ + Ribose 1-phosphate + Pyrimidine  (cytosol)
   Genes: k141_100596_7450_6254

10. Deoxycytidine aminohydrolase, EC 3.5.4.5, 3.5.4.14
   H2O + H+ + Deoxycytidine => NH3 + Deoxyuridine  (cytosol)

11. 5'-deoxy-5-fluorocytidine aminohydrolase, EC 3.5.4.5, 3.5.4.14
   H2O + H+ + 5'-Deoxy-5-fluorocytidine => NH3 + Doxifluridine  (cytosol)

12. 5'-deoxy-5-fluorouridine:phosphate deoxy-alpha-D-ribosyltransferase, EC 2.4.2.2, 2.4.2.4
   Phosphate + Doxifluridine <=> 5-FU + 5-Deoxyribose-1-phosphate  (cytosol)
   Genes: k141_100596_7450_6254

Genes: k141_100596_7450_6254, k141_25446_895_1692, k141_50495_625_5

Subsystem: pyrimidine deoxyribonucleosides degradation